bin19.fa_assembly.RAST.mdl (vicru93/Community-scale-metabolic-modelling-in-AD): Reactions with no subsystem (part 2 of 2)
Organism: an organism or community that the file does not name
124 reactions and 330 genes.

52. 6-methyl-3-oxo-octanoyl-ACP:NADP+ oxidoreductase (rxn05364_c0), EC 1.1.1.0
   NADPH + H+ + 6-methyl-3-oxo-octanoyl-ACP ⇌ NADP + 6-methyl-3-hydroxy-octanoyl-ACP  (cytosol)
   Genes: bin19.fa_assembly.RAST.CDS.814 and bin19.fa_assembly.RAST.CDS.814_mRNA and bin19.fa_assembly.RAST.CDS.505_mRNA and bin19.fa_assembly.RAST.CDS.1907_mRNA and bin19.fa_assembly.RAST.CDS.2922_mRNA and bin19.fa_assembly.RAST.CDS.2068 and bin19.fa_assembly.RAST.CDS.2184_mRNA and bin19.fa_assembly.RAST.CDS.1907 and bin19.fa_assembly.RAST.CDS.505 and bin19.fa_assembly.RAST.CDS.2068_mRNA and bin19.fa_assembly.RAST.CDS.1662_mRNA and bin19.fa_assembly.RAST.CDS.2184 and bin19.fa_assembly.RAST.CDS.1662 and bin19.fa_assembly.RAST.CDS.2922

53. anteisopentadecanoyl-phosphatidate cytidylyltransferase (rxn10224_c0), EC 2.7.7.41
   CTP + 1,2-dianteisopentadecanoyl-sn-glycerol 3-phosphate → PPi + H+ + CDP-1,2-dianteisopentadecanoylglycerol  (cytosol)
   Genes: bin19.fa_assembly.RAST.CDS.172 and bin19.fa_assembly.RAST.CDS.172_mRNA

54. anteisopentadecanoyl-CDPdiacylglycerol-serine O-phosphatidyltransferase (rxn10230_c0), EC 2.7.8.8
   L-Serine + CDP-1,2-dianteisopentadecanoylglycerol → CMP + 2 H+ + Dianteisopentadecanoylphosphatidylserine  (cytosol)
   Genes: bin19.fa_assembly.RAST.CDS.1315 and bin19.fa_assembly.RAST.CDS.1315_mRNA

55. anteisopentadecanoyl-CDPdiacylglycerol:sn-glycerol-3-phosphate 3-phosphatidyltransferase (rxn10263_c0), EC 2.7.8.5
   Glycerol-3-phosphate + CDP-1,2-dianteisopentadecanoylglycerol ⇌ CMP + Dianteisopentadecanoylphosphatidylglycerophosphate  (cytosol)
   Genes: bin19.fa_assembly.RAST.CDS.1991_mRNA and bin19.fa_assembly.RAST.CDS.2182_mRNA and bin19.fa_assembly.RAST.CDS.2182 and bin19.fa_assembly.RAST.CDS.285 and bin19.fa_assembly.RAST.CDS.1991 and bin19.fa_assembly.RAST.CDS.285_mRNA

56. 12-methyl-3-oxo-tetra-decanoyl-ACP:NADP+ oxidoreductase (rxn05376_c0), EC 1.1.1.0
   NADPH + H+ + 12-methyl-3-oxo-tetra-decanoyl-ACP ⇌ NADP + 12-methyl-3-hydroxy-tetra-decanoyl-ACP  (cytosol)
   Genes: bin19.fa_assembly.RAST.CDS.814 and bin19.fa_assembly.RAST.CDS.814_mRNA and bin19.fa_assembly.RAST.CDS.505_mRNA and bin19.fa_assembly.RAST.CDS.1907_mRNA and bin19.fa_assembly.RAST.CDS.2922_mRNA and bin19.fa_assembly.RAST.CDS.2068 and bin19.fa_assembly.RAST.CDS.2184_mRNA and bin19.fa_assembly.RAST.CDS.1907 and bin19.fa_assembly.RAST.CDS.505 and bin19.fa_assembly.RAST.CDS.2068_mRNA and bin19.fa_assembly.RAST.CDS.1662_mRNA and bin19.fa_assembly.RAST.CDS.2184 and bin19.fa_assembly.RAST.CDS.1662 and bin19.fa_assembly.RAST.CDS.2922

57. 14-methyl-3-oxo-hexa-decanoyl-ACP:NADP+ oxidoreductase (rxn05380_c0), EC 1.1.1.0
   NADPH + H+ + 14-methyl-3-oxo-hexa-decanoyl-ACP ⇌ NADP + 14-methyl-3-hydroxy-hexa-decanoyl-ACP  (cytosol)
   Genes: bin19.fa_assembly.RAST.CDS.814 and bin19.fa_assembly.RAST.CDS.814_mRNA and bin19.fa_assembly.RAST.CDS.505_mRNA and bin19.fa_assembly.RAST.CDS.1907_mRNA and bin19.fa_assembly.RAST.CDS.2922_mRNA and bin19.fa_assembly.RAST.CDS.2068 and bin19.fa_assembly.RAST.CDS.2184_mRNA and bin19.fa_assembly.RAST.CDS.1907 and bin19.fa_assembly.RAST.CDS.505 and bin19.fa_assembly.RAST.CDS.2068_mRNA and bin19.fa_assembly.RAST.CDS.1662_mRNA and bin19.fa_assembly.RAST.CDS.2184 and bin19.fa_assembly.RAST.CDS.1662 and bin19.fa_assembly.RAST.CDS.2922

58. 14-methyl-3-hydroxy-hexa-decanoyl-ACP hydro-lyase (rxn05381_c0), EC 4.2.1.0
   14-methyl-3-hydroxy-hexa-decanoyl-ACP ⇌ H2O + 14-methyl-trans-hexa-dec-2-enoyl-ACP  (cytosol)
   Genes: bin19.fa_assembly.RAST.CDS.2891 and bin19.fa_assembly.RAST.CDS.2891_mRNA

59. Maltodextrin glucosidase (dextrin) (rxn09989_c0)
   5 H2O + Dextrin → 6 D-Glucose  (cytosol)
   Genes: bin19.fa_assembly.RAST.CDS.1279_mRNA and bin19.fa_assembly.RAST.CDS.1279

60. 11-methyl-3-oxo-dodecanoyl-ACP:NADP+ oxidoreductase (rxn05397_c0), EC 1.1.1.0
   NADPH + H+ + 11-methyl-3-oxo-dodecanoyl-ACP ⇌ NADP + 11-methyl-3-hydroxy-dodecanoyl-ACP  (cytosol)
   Genes: bin19.fa_assembly.RAST.CDS.814 and bin19.fa_assembly.RAST.CDS.814_mRNA and bin19.fa_assembly.RAST.CDS.505_mRNA and bin19.fa_assembly.RAST.CDS.1907_mRNA and bin19.fa_assembly.RAST.CDS.2922_mRNA and bin19.fa_assembly.RAST.CDS.2068 and bin19.fa_assembly.RAST.CDS.2184_mRNA and bin19.fa_assembly.RAST.CDS.1907 and bin19.fa_assembly.RAST.CDS.505 and bin19.fa_assembly.RAST.CDS.2068_mRNA and bin19.fa_assembly.RAST.CDS.1662_mRNA and bin19.fa_assembly.RAST.CDS.2184 and bin19.fa_assembly.RAST.CDS.1662 and bin19.fa_assembly.RAST.CDS.2922

61. 11-methyl-3-hydroxy-dodecanoyl-ACP hydro-lyase (rxn05398_c0), EC 4.2.1.0
   11-methyl-3-hydroxy-dodecanoyl-ACP ⇌ H2O + 11-methyl-trans-dodec-2-enoyl-ACP  (cytosol)
   Genes: bin19.fa_assembly.RAST.CDS.2891 and bin19.fa_assembly.RAST.CDS.2891_mRNA

62. 15-methyl-3-oxo-hexa-decanoyl-ACP:NADP+ oxidoreductase (rxn05405_c0), EC 1.1.1.0
   NADPH + H+ + 15-methyl-3-oxo-hexa-decanoyl-ACP ⇌ NADP + 15-methyl-3-hydroxy-hexa-decanoyl-ACP  (cytosol)
   Genes: bin19.fa_assembly.RAST.CDS.814 and bin19.fa_assembly.RAST.CDS.814_mRNA and bin19.fa_assembly.RAST.CDS.505_mRNA and bin19.fa_assembly.RAST.CDS.1907_mRNA and bin19.fa_assembly.RAST.CDS.2922_mRNA and bin19.fa_assembly.RAST.CDS.2068 and bin19.fa_assembly.RAST.CDS.2184_mRNA and bin19.fa_assembly.RAST.CDS.1907 and bin19.fa_assembly.RAST.CDS.505 and bin19.fa_assembly.RAST.CDS.2068_mRNA and bin19.fa_assembly.RAST.CDS.1662_mRNA and bin19.fa_assembly.RAST.CDS.2184 and bin19.fa_assembly.RAST.CDS.1662 and bin19.fa_assembly.RAST.CDS.2922

63. 15-methyl-3-hydroxy-hexa-decanoyl-ACP hydro-lyase (rxn05406_c0), EC 4.2.1.0
   15-methyl-3-hydroxy-hexa-decanoyl-ACP ⇌ H2O + 15-methyl-trans-hexa-dec-2-enoyl-ACP  (cytosol)
   Genes: bin19.fa_assembly.RAST.CDS.2891 and bin19.fa_assembly.RAST.CDS.2891_mRNA

64. anteisoheptadecanoyl-phosphatidate cytidylyltransferase (rxn10221_c0), EC 2.7.7.41
   CTP + 1,2-dianteisoheptadecanoyl-sn-glycerol 3-phosphate → PPi + H+ + CDP-1,2-dianteisoheptadecanoylglycerol  (cytosol)
   Genes: bin19.fa_assembly.RAST.CDS.172 and bin19.fa_assembly.RAST.CDS.172_mRNA

65. anteisoheptadecanoyl-CDPdiacylglycerol-serine O-phosphatidyltransferase (rxn10227_c0), EC 2.7.8.8
   L-Serine + CDP-1,2-dianteisoheptadecanoylglycerol → CMP + 2 H+ + Dianteisoheptadecanoylphosphatidylserine  (cytosol)
   Genes: bin19.fa_assembly.RAST.CDS.1315 and bin19.fa_assembly.RAST.CDS.1315_mRNA

66. anteisoheptadecanoyl-CDPdiacylglycerol:sn-glycerol-3-phosphate 3-phosphatidyltransferase (rxn10260_c0), EC 2.7.8.5
   Glycerol-3-phosphate + CDP-1,2-dianteisoheptadecanoylglycerol ⇌ CMP + Dianteisoheptadecanoylphosphatidylglycerophosphate  (cytosol)
   Genes: bin19.fa_assembly.RAST.CDS.1991_mRNA and bin19.fa_assembly.RAST.CDS.2182_mRNA and bin19.fa_assembly.RAST.CDS.2182 and bin19.fa_assembly.RAST.CDS.285 and bin19.fa_assembly.RAST.CDS.1991 and bin19.fa_assembly.RAST.CDS.285_mRNA

67. 3-Oxooctodecanoyl-ACP:malonyl-[acyl-carrier-protein] C-acyltransferase (decarboxylating) (rxn05460_c0), EC 2.3.1.0
   hexadecanoyl-acp + Malonyl-acyl-carrierprotein- → CO2 + ACP + 3-Oxooctodecanoyl-ACP  (cytosol)
   Genes: bin19.fa_assembly.RAST.CDS.2889_mRNA and bin19.fa_assembly.RAST.CDS.2889

68. 3-Hydroxyoctodecanoyl-ACP:NADP+ oxidoreductase (rxn05461_c0), EC 1.1.1.0
   NADPH + H+ + 3-Oxooctodecanoyl-ACP ⇌ NADP + 3-Hydroxyoctodecanoyl-ACP  (cytosol)
   Genes: (bin19.fa_assembly.RAST.CDS.814 and bin19.fa_assembly.RAST.CDS.814_mRNA and bin19.fa_assembly.RAST.CDS.505_mRNA and bin19.fa_assembly.RAST.CDS.1907_mRNA and bin19.fa_assembly.RAST.CDS.2922_mRNA and bin19.fa_assembly.RAST.CDS.2068 and bin19.fa_assembly.RAST.CDS.2184_mRNA and bin19.fa_assembly.RAST.CDS.1907 and bin19.fa_assembly.RAST.CDS.505 and bin19.fa_assembly.RAST.CDS.2068_mRNA and bin19.fa_assembly.RAST.CDS.1662_mRNA and bin19.fa_assembly.RAST.CDS.2184 and bin19.fa_assembly.RAST.CDS.1662 and bin19.fa_assembly.RAST.CDS.2922) or (bin19.fa_assembly.RAST.CDS.2676 and bin19.fa_assembly.RAST.CDS.2888)

69. trans-Octodec-2-enoyl-ACP hydro-lyase (rxn05462_c0), EC 4.2.1.0
   3-Hydroxyoctodecanoyl-ACP ⇌ H2O + trans-Octodec-2-enoyl-ACP  (cytosol)
   Genes: bin19.fa_assembly.RAST.CDS.2891 and bin19.fa_assembly.RAST.CDS.2891_mRNA

70. isopentadecanoyl-lipoteichoic acid synthesis (n=24), linked, N-acetylglucosamine substituted (rxn10313_c0), EC 2.7.8.-
   24 UDP-N-acetylglucosamine + Isopentadecanoyllipoteichoic acid (n=24), linked, unsubstituted ⇌ 24 UDP + Isopentadecanoyllipoteichoic acid (n=24), linked, N-acetyl-D-glucosamine  (cytosol)
   Genes: bin19.fa_assembly.RAST.CDS.2245 and bin19.fa_assembly.RAST.CDS.75_mRNA and bin19.fa_assembly.RAST.CDS.2245_mRNA and bin19.fa_assembly.RAST.CDS.1654_mRNA and bin19.fa_assembly.RAST.CDS.1654 and bin19.fa_assembly.RAST.CDS.75

71. 9-methyl-3-oxo-decanoyl-ACP:NADP+ oxidoreductase (rxn05393_c0), EC 1.1.1.0
   NADPH + H+ + 9-methyl-3-oxo-decanoyl-ACP ⇌ NADP + 9-methyl-3-hydroxy-decanoyl-ACP  (cytosol)
   Genes: bin19.fa_assembly.RAST.CDS.814 and bin19.fa_assembly.RAST.CDS.814_mRNA and bin19.fa_assembly.RAST.CDS.505_mRNA and bin19.fa_assembly.RAST.CDS.1907_mRNA and bin19.fa_assembly.RAST.CDS.2922_mRNA and bin19.fa_assembly.RAST.CDS.2068 and bin19.fa_assembly.RAST.CDS.2184_mRNA and bin19.fa_assembly.RAST.CDS.1907 and bin19.fa_assembly.RAST.CDS.505 and bin19.fa_assembly.RAST.CDS.2068_mRNA and bin19.fa_assembly.RAST.CDS.1662_mRNA and bin19.fa_assembly.RAST.CDS.2184 and bin19.fa_assembly.RAST.CDS.1662 and bin19.fa_assembly.RAST.CDS.2922

72. DNA synthesis (rxn05294_c0)
   0.516638 dATP + 0.516638 dGTP + 0.516638 dCTP + 0.516638 TTP → DNA + 2.06655 PPi  (cytosol)
   Genes: bin19.fa_assembly.RAST.CDS.2317 and bin19.fa_assembly.RAST.CDS.1030 and bin19.fa_assembly.RAST.CDS.2928_mRNA and bin19.fa_assembly.RAST.CDS.1038_mRNA and bin19.fa_assembly.RAST.CDS.1081_mRNA and bin19.fa_assembly.RAST.CDS.932 and bin19.fa_assembly.RAST.CDS.3206 and bin19.fa_assembly.RAST.CDS.932_mRNA and bin19.fa_assembly.RAST.CDS.1758 and bin19.fa_assembly.RAST.CDS.1762 and bin19.fa_assembly.RAST.CDS.2511 and bin19.fa_assembly.RAST.CDS.1354_mRNA and bin19.fa_assembly.RAST.CDS.809 and bin19.fa_assembly.RAST.CDS.1030_mRNA and bin19.fa_assembly.RAST.CDS.1762_mRNA and bin19.fa_assembly.RAST.CDS.1758_mRNA and bin19.fa_assembly.RAST.CDS.2194_mRNA and bin19.fa_assembly.RAST.CDS.216_mRNA and bin19.fa_assembly.RAST.CDS.216 and bin19.fa_assembly.RAST.CDS.184_mRNA and bin19.fa_assembly.RAST.CDS.1038 and bin19.fa_assembly.RAST.CDS.3206_mRNA and bin19.fa_assembly.RAST.CDS.1354 and bin19.fa_assembly.RAST.CDS.809_mRNA and bin19.fa_assembly.RAST.CDS.2928 and bin19.fa_assembly.RAST.CDS.184 and bin19.fa_assembly.RAST.CDS.1081 and bin19.fa_assembly.RAST.CDS.2511_mRNA and bin19.fa_assembly.RAST.CDS.2194 and bin19.fa_assembly.RAST.CDS.2317_mRNA

73. FACOAL140(ISO) (rxn05247_c0), EC 6.2.1.3
   ATP + CoA + fa1 → PPi + AMP + fa1coa  (cytosol)
   Genes: bin19.fa_assembly.RAST.CDS.990 and bin19.fa_assembly.RAST.CDS.2504_mRNA and bin19.fa_assembly.RAST.CDS.990_mRNA and bin19.fa_assembly.RAST.CDS.2773_mRNA and bin19.fa_assembly.RAST.CDS.2471_mRNA and bin19.fa_assembly.RAST.CDS.2773 and bin19.fa_assembly.RAST.CDS.2471 and bin19.fa_assembly.RAST.CDS.2504

74. peptide-methionine:thioredoxin-disulfide S-oxidoreductase (rxn07438_c0), EC 1.8.4.12
   H2O + trdox + Peptide-L-methionine ⇌ trdrd + Peptide-L-methionine (R)-S-oxide  (cytosol)
   Genes: bin19.fa_assembly.RAST.CDS.1625

75. FACOAL170(ISO) (rxn05252_c0), EC 6.2.1.3
   ATP + CoA + fa11 → PPi + AMP + fa11coa  (cytosol)
   Genes: bin19.fa_assembly.RAST.CDS.990 and bin19.fa_assembly.RAST.CDS.2504_mRNA and bin19.fa_assembly.RAST.CDS.990_mRNA and bin19.fa_assembly.RAST.CDS.2773_mRNA and bin19.fa_assembly.RAST.CDS.2471_mRNA and bin19.fa_assembly.RAST.CDS.2773 and bin19.fa_assembly.RAST.CDS.2471 and bin19.fa_assembly.RAST.CDS.2504

76. FACOAL150(ISO) (rxn05249_c0), EC 6.2.1.3
   ATP + CoA + fa3 → PPi + AMP + fa3coa  (cytosol)
   Genes: bin19.fa_assembly.RAST.CDS.990 and bin19.fa_assembly.RAST.CDS.2504_mRNA and bin19.fa_assembly.RAST.CDS.990_mRNA and bin19.fa_assembly.RAST.CDS.2773_mRNA and bin19.fa_assembly.RAST.CDS.2471_mRNA and bin19.fa_assembly.RAST.CDS.2773 and bin19.fa_assembly.RAST.CDS.2471 and bin19.fa_assembly.RAST.CDS.2504

77. isopentadecanoyl-phosphatidate cytidylyltransferase (rxn10223_c0), EC 2.7.7.41
   CTP + 1,2-diisopentadecanoyl-sn-glycerol 3-phosphate → PPi + H+ + CDP-1,2-diisopentadecanoylglycerol  (cytosol)
   Genes: bin19.fa_assembly.RAST.CDS.172 and bin19.fa_assembly.RAST.CDS.172_mRNA

78. isopentadecanoyl-CDPdiacylglycerol:sn-glycerol-3-phosphate 3-phosphatidyltransferase (rxn10262_c0), EC 2.7.8.5
   Glycerol-3-phosphate + CDP-1,2-diisopentadecanoylglycerol ⇌ CMP + Diisopentadecanoylphosphatidylglycerophosphate  (cytosol)
   Genes: bin19.fa_assembly.RAST.CDS.1991_mRNA and bin19.fa_assembly.RAST.CDS.2182_mRNA and bin19.fa_assembly.RAST.CDS.2182 and bin19.fa_assembly.RAST.CDS.285 and bin19.fa_assembly.RAST.CDS.1991 and bin19.fa_assembly.RAST.CDS.285_mRNA

79. isopentadecanoyl-CDPdiacylglycerol-serine O-phosphatidyltransferase (rxn10229_c0), EC 2.7.8.8
   L-Serine + CDP-1,2-diisopentadecanoylglycerol → CMP + 2 H+ + Diisopentadecanoylphosphatidylserine  (cytosol)
   Genes: bin19.fa_assembly.RAST.CDS.1315 and bin19.fa_assembly.RAST.CDS.1315_mRNA

80. isohexadecanoyl-lipoteichoic acid synthesis (n=24), linked, N-acetylglucosamine substituted (rxn10315_c0), EC 2.7.8.-
   24 UDP-N-acetylglucosamine + Isohexadecanoyllipoteichoic acid (n=24), linked, unsubstituted ⇌ 24 UDP + Isohexadecanoyllipoteichoic acid (n=24), linked, N-acetyl-D-glucosamine  (cytosol)
   Genes: bin19.fa_assembly.RAST.CDS.2245 and bin19.fa_assembly.RAST.CDS.75_mRNA and bin19.fa_assembly.RAST.CDS.2245_mRNA and bin19.fa_assembly.RAST.CDS.1654_mRNA and bin19.fa_assembly.RAST.CDS.1654 and bin19.fa_assembly.RAST.CDS.75

81. 6-methyl-3-oxo-heptanoyl-ACP:NADP+ oxidoreductase (rxn05414_c0), EC 1.1.1.0
   NADPH + H+ + 6-methyl-3-oxo-heptanoyl-ACP ⇌ NADP + 6-methyl-3-hydroxy-heptanoyl-ACP  (cytosol)
   Genes: bin19.fa_assembly.RAST.CDS.814 and bin19.fa_assembly.RAST.CDS.814_mRNA and bin19.fa_assembly.RAST.CDS.505_mRNA and bin19.fa_assembly.RAST.CDS.1907_mRNA and bin19.fa_assembly.RAST.CDS.2922_mRNA and bin19.fa_assembly.RAST.CDS.2068 and bin19.fa_assembly.RAST.CDS.2184_mRNA and bin19.fa_assembly.RAST.CDS.1907 and bin19.fa_assembly.RAST.CDS.505 and bin19.fa_assembly.RAST.CDS.2068_mRNA and bin19.fa_assembly.RAST.CDS.1662_mRNA and bin19.fa_assembly.RAST.CDS.2184 and bin19.fa_assembly.RAST.CDS.1662 and bin19.fa_assembly.RAST.CDS.2922

82. mRNA synthesis (rxn05295_c0)
   0.524959 ATP + 0.647183 GTP + 0.398729 CTP + 0.430787 UTP → mRNA + 2.00166 PPi  (cytosol)
   Genes: bin19.fa_assembly.RAST.CDS.35_mRNA and bin19.fa_assembly.RAST.CDS.595_mRNA and bin19.fa_assembly.RAST.CDS.183 and bin19.fa_assembly.RAST.CDS.2628 and bin19.fa_assembly.RAST.CDS.596 and bin19.fa_assembly.RAST.CDS.2749_mRNA and bin19.fa_assembly.RAST.CDS.1955 and bin19.fa_assembly.RAST.CDS.1955_mRNA and bin19.fa_assembly.RAST.CDS.1361_mRNA and bin19.fa_assembly.RAST.CDS.1643_mRNA and bin19.fa_assembly.RAST.CDS.1248 and bin19.fa_assembly.RAST.CDS.2103_mRNA and bin19.fa_assembly.RAST.CDS.1361 and bin19.fa_assembly.RAST.CDS.35 and bin19.fa_assembly.RAST.CDS.2749 and bin19.fa_assembly.RAST.CDS.2973_mRNA and bin19.fa_assembly.RAST.CDS.2973 and bin19.fa_assembly.RAST.CDS.596_mRNA and bin19.fa_assembly.RAST.CDS.183_mRNA and bin19.fa_assembly.RAST.CDS.595 and bin19.fa_assembly.RAST.CDS.2628_mRNA and bin19.fa_assembly.RAST.CDS.1248_mRNA and bin19.fa_assembly.RAST.CDS.2103 and bin19.fa_assembly.RAST.CDS.1643

83. 8-methyl-3-oxo-decanoyl-ACP:NADP+ oxidoreductase (rxn05368_c0), EC 1.1.1.0
   NADPH + H+ + 8-methyl-3-oxo-decanoyl-ACP ⇌ NADP + 8-methyl-3-hydroxy-decanoyl-ACP  (cytosol)
   Genes: bin19.fa_assembly.RAST.CDS.814 and bin19.fa_assembly.RAST.CDS.814_mRNA and bin19.fa_assembly.RAST.CDS.505_mRNA and bin19.fa_assembly.RAST.CDS.1907_mRNA and bin19.fa_assembly.RAST.CDS.2922_mRNA and bin19.fa_assembly.RAST.CDS.2068 and bin19.fa_assembly.RAST.CDS.2184_mRNA and bin19.fa_assembly.RAST.CDS.1907 and bin19.fa_assembly.RAST.CDS.505 and bin19.fa_assembly.RAST.CDS.2068_mRNA and bin19.fa_assembly.RAST.CDS.1662_mRNA and bin19.fa_assembly.RAST.CDS.2184 and bin19.fa_assembly.RAST.CDS.1662 and bin19.fa_assembly.RAST.CDS.2922

84. 4-methyl-3-oxo-hexanoyl-ACP:NADP+ oxidoreductase (rxn05360_c0), EC 1.1.1.0
   NADPH + H+ + 4-methyl-3-oxo-hexanoyl-ACP ⇌ NADP + 4-methyl-3-hydroxy-hexanoyl-ACP  (cytosol)
   Genes: bin19.fa_assembly.RAST.CDS.814 and bin19.fa_assembly.RAST.CDS.814_mRNA and bin19.fa_assembly.RAST.CDS.505_mRNA and bin19.fa_assembly.RAST.CDS.1907_mRNA and bin19.fa_assembly.RAST.CDS.2922_mRNA and bin19.fa_assembly.RAST.CDS.2068 and bin19.fa_assembly.RAST.CDS.2184_mRNA and bin19.fa_assembly.RAST.CDS.1907 and bin19.fa_assembly.RAST.CDS.505 and bin19.fa_assembly.RAST.CDS.2068_mRNA and bin19.fa_assembly.RAST.CDS.1662_mRNA and bin19.fa_assembly.RAST.CDS.2184 and bin19.fa_assembly.RAST.CDS.1662 and bin19.fa_assembly.RAST.CDS.2922

85. 4-methyl-3-hydroxy-hexanoyl-ACP hydro-lyase (rxn05361_c0), EC 4.2.1.0
   4-methyl-3-hydroxy-hexanoyl-ACP ⇌ H2O + 4-methyl-trans-hex-2-enoyl-ACP  (cytosol)
   Genes: bin19.fa_assembly.RAST.CDS.2891 and bin19.fa_assembly.RAST.CDS.2891_mRNA

86. myristoyl-lipoteichoic acid synthesis (n=24), linked, N-acetylglucosamine substituted (rxn10308_c0), EC 2.7.8.-
   24 UDP-N-acetylglucosamine + Myristoyllipoteichoic acid (n=24), linked, unsubstituted ⇌ 24 UDP + Myristoyllipoteichoic acid (n=24), linked, N-acetyl-D-glucosamine  (cytosol)
   Genes: bin19.fa_assembly.RAST.CDS.2245 and bin19.fa_assembly.RAST.CDS.75_mRNA and bin19.fa_assembly.RAST.CDS.2245_mRNA and bin19.fa_assembly.RAST.CDS.1654_mRNA and bin19.fa_assembly.RAST.CDS.1654 and bin19.fa_assembly.RAST.CDS.75

87. Cystathionine L-homocysteine-lyase (deaminating) (rxn00950_c0), EC 4.4.1.8
   H2O + Cystathionine → NH3 + Pyruvate + Homocysteine  (cytosol)
   Genes: bin19.fa_assembly.RAST.CDS.2653_mRNA and bin19.fa_assembly.RAST.CDS.2653

88. UTP:pyruvate 2-O-phosphotransferase (rxn00460_c0), EC 2.7.1.40
   Pyruvate + UTP → UDP + Phosphoenolpyruvate + H+  (cytosol)
   Genes: bin19.fa_assembly.RAST.CDS.825_mRNA and bin19.fa_assembly.RAST.CDS.825

89. CTP:pyruvate 2-O-phosphotransferase (rxn00411_c0), EC 2.7.1.40
   Pyruvate + CTP → Phosphoenolpyruvate + H+ + CDP  (cytosol)
   Genes: bin19.fa_assembly.RAST.CDS.825_mRNA and bin19.fa_assembly.RAST.CDS.825

90. isoheptadecanoyl-phosphatidate cytidylyltransferase (rxn10220_c0), EC 2.7.7.41
   CTP + 1,2-diisoheptadecanoyl-sn-glycerol 3-phosphate → PPi + H+ + CDP-1,2-diisoheptadecanoylglycerol  (cytosol)
   Genes: bin19.fa_assembly.RAST.CDS.172 and bin19.fa_assembly.RAST.CDS.172_mRNA

91. isoheptadecanoyl-CDPdiacylglycerol-serine O-phosphatidyltransferase (rxn10226_c0), EC 2.7.8.8
   L-Serine + CDP-1,2-diisoheptadecanoylglycerol → CMP + 2 H+ + Diisoheptadecanoylphosphatidylserine  (cytosol)
   Genes: bin19.fa_assembly.RAST.CDS.1315 and bin19.fa_assembly.RAST.CDS.1315_mRNA

92. isoheptadecanoyl-CDPdiacylglycerol:sn-glycerol-3-phosphate 3-phosphatidyltransferase (rxn10259_c0), EC 2.7.8.5
   Glycerol-3-phosphate + CDP-1,2-diisoheptadecanoylglycerol ⇌ CMP + Diisoheptadecanoylphosphatidylglycerophosphate  (cytosol)
   Genes: bin19.fa_assembly.RAST.CDS.1991_mRNA and bin19.fa_assembly.RAST.CDS.2182_mRNA and bin19.fa_assembly.RAST.CDS.2182 and bin19.fa_assembly.RAST.CDS.285 and bin19.fa_assembly.RAST.CDS.1991 and bin19.fa_assembly.RAST.CDS.285_mRNA

93. 10-methyl-3-oxo-dodecanoyl-ACP:NADP+ oxidoreductase (rxn05372_c0), EC 1.1.1.0
   NADPH + H+ + 10-methyl-3-oxo-dodecanoyl-ACP ⇌ NADP + 10-methyl-3-hydroxy-dodecanoyl-ACP  (cytosol)
   Genes: bin19.fa_assembly.RAST.CDS.814 and bin19.fa_assembly.RAST.CDS.814_mRNA and bin19.fa_assembly.RAST.CDS.505_mRNA and bin19.fa_assembly.RAST.CDS.1907_mRNA and bin19.fa_assembly.RAST.CDS.2922_mRNA and bin19.fa_assembly.RAST.CDS.2068 and bin19.fa_assembly.RAST.CDS.2184_mRNA and bin19.fa_assembly.RAST.CDS.1907 and bin19.fa_assembly.RAST.CDS.505 and bin19.fa_assembly.RAST.CDS.2068_mRNA and bin19.fa_assembly.RAST.CDS.1662_mRNA and bin19.fa_assembly.RAST.CDS.2184 and bin19.fa_assembly.RAST.CDS.1662 and bin19.fa_assembly.RAST.CDS.2922

94. 10-methyl-3-hydroxy-dodecanoyl-ACP hydro-lyase (rxn05373_c0), EC 4.2.1.0
   10-methyl-3-hydroxy-dodecanoyl-ACP ⇌ H2O + 10-methyl-trans-dodec-2-enoyl-ACP  (cytosol)
   Genes: bin19.fa_assembly.RAST.CDS.2891 and bin19.fa_assembly.RAST.CDS.2891_mRNA

95. 12-methyl-3-oxo-tridecanoyl-ACP:NADP+ oxidoreductase (rxn05426_c0), EC 1.1.1.0
   NADPH + H+ + 12-methyl-3-oxo-tridecanoyl-ACP ⇌ NADP + 12-methyl-3-hydroxy-tridecanoyl-ACP  (cytosol)
   Genes: bin19.fa_assembly.RAST.CDS.814 and bin19.fa_assembly.RAST.CDS.814_mRNA and bin19.fa_assembly.RAST.CDS.505_mRNA and bin19.fa_assembly.RAST.CDS.1907_mRNA and bin19.fa_assembly.RAST.CDS.2922_mRNA and bin19.fa_assembly.RAST.CDS.2068 and bin19.fa_assembly.RAST.CDS.2184_mRNA and bin19.fa_assembly.RAST.CDS.1907 and bin19.fa_assembly.RAST.CDS.505 and bin19.fa_assembly.RAST.CDS.2068_mRNA and bin19.fa_assembly.RAST.CDS.1662_mRNA and bin19.fa_assembly.RAST.CDS.2184 and bin19.fa_assembly.RAST.CDS.1662 and bin19.fa_assembly.RAST.CDS.2922

96. isotetradecanoyl-lipoteichoic acid synthesis (n=24), linked, N-acetylglucosamine substituted (rxn10312_c0), EC 2.7.8.-
   24 UDP-N-acetylglucosamine + Isotetradecanoyllipoteichoic acid (n=24), linked, unsubstituted ⇌ 24 UDP + Isotetradecanoyllipoteichoic acid (n=24), linked, N-acetyl-D-glucosamine  (cytosol)
   Genes: bin19.fa_assembly.RAST.CDS.2245 and bin19.fa_assembly.RAST.CDS.75_mRNA and bin19.fa_assembly.RAST.CDS.2245_mRNA and bin19.fa_assembly.RAST.CDS.1654_mRNA and bin19.fa_assembly.RAST.CDS.1654 and bin19.fa_assembly.RAST.CDS.75

97. acetyl-CoA:corrinoid protein O-acetyltransferase (rxn12080_c0), EC 2.3.1.169
   Acetyl-CoA + 2 H+ + Corrinoid ⇌ CoA + CO + Methylcorrinoid  (cytosol)
   Genes: bin19.fa_assembly.RAST.CDS.1207_mRNA and bin19.fa_assembly.RAST.CDS.1207 and bin19.fa_assembly.RAST.CDS.1215_mRNA and bin19.fa_assembly.RAST.CDS.1215

98. trans,trans,cis-geranylgeranyl-diphosphate:isopentenyl-diphosphategeranylgeranylcistransferase (rxn14061_c0), EC 2.5.1.31, 2.5.1.-
   Isopentenyldiphosphate + trans,trans,cis-Geranylgeranyl diphosphate → PPi + H+ + ditrans,dicis-Pentaprenyl diphosphate  (cytosol)
   Genes: bin19.fa_assembly.RAST.CDS.398 and bin19.fa_assembly.RAST.CDS.397_mRNA and bin19.fa_assembly.RAST.CDS.398_mRNA and bin19.fa_assembly.RAST.CDS.397

99. ditrans,dicis-pentaprenyl-diphosphate:isopentenyl-diphosphatepentaprenylcistransferase (rxn14333_c0), EC 2.5.1.31, 2.5.1.-
   Isopentenyldiphosphate + ditrans,dicis-Pentaprenyl diphosphate → PPi + H+ + ditrans,tricis-Hexaprenyl diphosphate  (cytosol)
   Genes: bin19.fa_assembly.RAST.CDS.398 and bin19.fa_assembly.RAST.CDS.397_mRNA and bin19.fa_assembly.RAST.CDS.398_mRNA and bin19.fa_assembly.RAST.CDS.397

100. ditrans,tricis-hexaprenyl-diphosphate:isopentenyl-diphosphatehexaprenylcistransferase (rxn14334_c0), EC 2.5.1.31, 2.5.1.-
   Isopentenyldiphosphate + ditrans,tricis-Hexaprenyl diphosphate → PPi + H+ + ditrans,tetracis-Heptaprenyl diphosphate  (cytosol)
   Genes: bin19.fa_assembly.RAST.CDS.398 and bin19.fa_assembly.RAST.CDS.397_mRNA and bin19.fa_assembly.RAST.CDS.398_mRNA and bin19.fa_assembly.RAST.CDS.397

101. ditrans,tetracis-heptaprenyl-diphosphate:isopentenyl-diphosphateheptaprenylcistransferase (rxn14040_c0), EC 2.5.1.31, 2.5.1.-
   Isopentenyldiphosphate + ditrans,tetracis-Heptaprenyl diphosphate → PPi + H+ + ditrans,pentacis-Octaprenyl diphosphate  (cytosol)
   Genes: bin19.fa_assembly.RAST.CDS.398 and bin19.fa_assembly.RAST.CDS.397_mRNA and bin19.fa_assembly.RAST.CDS.398_mRNA and bin19.fa_assembly.RAST.CDS.397

102. ditrans,pentacis-octaprenyl-diphosphate:isopentenyl-diphosphateoctaprenylcistransferase (rxn14011_c0), EC 2.5.1.31, 2.5.1.-
   Isopentenyldiphosphate + ditrans,pentacis-Octaprenyl diphosphate → PPi + H+ + ditrans,hexacis-Nonaprenyl diphosphate  (cytosol)
   Genes: bin19.fa_assembly.RAST.CDS.398 and bin19.fa_assembly.RAST.CDS.397_mRNA and bin19.fa_assembly.RAST.CDS.398_mRNA and bin19.fa_assembly.RAST.CDS.397

103. ditrans,hexacis-nonaprenyl-diphosphate:isopentenyl-diphosphatenonaprenylcistransferase (rxn13957_c0), EC 2.5.1.31, 2.5.1.-
   Isopentenyldiphosphate + ditrans,hexacis-Nonaprenyl diphosphate → PPi + H+ + all trans Decaprenyl diphosphate  (cytosol)
   Genes: bin19.fa_assembly.RAST.CDS.398 and bin19.fa_assembly.RAST.CDS.397_mRNA and bin19.fa_assembly.RAST.CDS.398_mRNA and bin19.fa_assembly.RAST.CDS.397

104. di-trans,poly-cis-decaprenyl-diphosphate:isopentenyl-diphosphate undecaprenylcistransferase (rxn05030_c0), EC 2.5.1.31, 2.5.1.-
   Isopentenyldiphosphate + all trans Decaprenyl diphosphate → PPi + H+ + Bactoprenyl diphosphate  (cytosol)
   Genes: bin19.fa_assembly.RAST.CDS.398 and bin19.fa_assembly.RAST.CDS.397_mRNA and bin19.fa_assembly.RAST.CDS.398_mRNA and bin19.fa_assembly.RAST.CDS.397

105. rxn04132 (rxn04132_c0)
   H2O + 5-Hydroxyisourate → CO2 + H+ + (R)-Allantoin  (cytosol)

106. rxn04133 (rxn04133_c0)
   H2O + 5-Hydroxyisourate → CO2 + H+ + Allantoin  (cytosol)

107. RXN-13329 (rxn23589_c0)
   NH3 + Glyoxalate → H2O + Iminoglycine  (cytosol)

108. rxn12008 (rxn12008_c0), EC 2.5.1.-
   all-trans-Heptaprenyl diphosphate + Isopentenyldiphosphate → Farnesylfarnesylgeraniol + PPi + H+  (cytosol)

109. stearoyl-cardiolipin synthase (rxn10336_c0)
   2 Phosphatidylglycerol dioctadecanoyl → Glycerol + Stearoylcardiolipin (B. subtilis)  (cytosol)

110. TECA4S (rxn10197_c0)
   30 UDP-N-acetyl-D-galactosamine + H2O + 30 UDP-glucose → 30 UDP + 30 H+ + 30 UMP + tcam  (cytosol)

111. stearoyl-UDP-glucosyltransferase (monoglucosyl) (rxn10282_c0)
   1,2-Diacyl-sn-glycerol dioctadecanoyl + UDP-glucose → Monoglucosyl-1,2 distearoylglycerol + UDP  (cytosol)

112. stearoyl-UDP-glucosyltransferase (diglucosyl) (rxn10273_c0)
   UDP-glucose + Monoglucosyl-1,2 distearoylglycerol → UDP + Diglucosyl-1,2 distearoylglycerol  (cytosol)

113. stearoyl-lipoteichoic acid synthesis (n=24), linked, unsubstituted (rxn10291_c0), EC 2.7.8.12
   24 CDPglycerol + Diglucosyl-1,2 distearoylglycerol → 24 CMP + 24 H+ + Stearoyllipoteichoic acid (n=24), linked, unsubstituted  (cytosol)

114. stearoyl-lipoteichoic acid synthesis (n=24), linked, N-acetylglucosamine substituted (rxn10309_c0), EC 2.7.8.-
   24 UDP-N-acetylglucosamine + Stearoyllipoteichoic acid (n=24), linked, unsubstituted ⇌ 24 UDP + Stearoyllipoteichoic acid (n=24), linked, N-acetyl-D-glucosamine  (cytosol)
   Genes: bin19.fa_assembly.RAST.CDS.2245 and bin19.fa_assembly.RAST.CDS.75_mRNA and bin19.fa_assembly.RAST.CDS.2245_mRNA and bin19.fa_assembly.RAST.CDS.1654_mRNA and bin19.fa_assembly.RAST.CDS.1654 and bin19.fa_assembly.RAST.CDS.75

115. stearoyl-lipoteichoic acid synthesis (n=24), linked, glucose substituted (rxn10300_c0), EC 2.4.1.52
   24 UDP-glucose + Stearoyllipoteichoic acid (n=24), linked, unsubstituted → 24 UDP + Stearoyllipoteichoic acid (n=24), linked, glucose substituted  (cytosol)

116. stearoyl-lipoteichoic acid synthesis (n=24), unlinked, D-alanine substituted (rxn10318_c0)
   24 ATP + 24 D-Alanine + Stearoyllipoteichoic acid (n=24), linked, unsubstituted → 24 PPi + 24 AMP + 48 H+ + Stearoyllipoteichoic acid (n=24), linked, D-alanine substituted  (cytosol)

117. Hexadecanoyl-[acyl-carrier protein]:malonyl-CoA  C-acyltransferase (rxn13838_c0)
   NADH + H+ + Hexadecenoyl-ACP → NAD + Palmitoyl-ACP  (cytosol)

118. KAS_HP2 (rxn10994_c0)
   NADPH + H+ + Malonyl-acyl-carrierprotein- + Palmitoyl-ACP → NADP + CO2 + ACP + R-3-Hydroxyoctadecanoyl-acyl-carrierprotein-  (cytosol)

119. diphosphate:D-fructose-6-phosphate 1-phosphotransferase (rxn00551_c0), EC 2.7.1.90
   Phosphate + H+ + D-fructose-1,6-bisphosphate → PPi + D-fructose-6-phosphate  (cytosol)

120. CDP-glycerol:poly(glycerophosphate) glycerophosphotransferase (rxn10192_c0), EC 2.7.8.12
   45 CDPglycerol + N-Acetyl-beta-D-mannosaminyl-1,4-N-acetyl-D- glucosaminyldiphosphoundecaprenol → 45 CMP + 45 H+ + Prenol-45n teichoic acid  (cytosol)

121. Poly(glycerol-phosphate) alpha-glucosyltransferase (rxn10193_c0), EC 2.4.1.52
   45 UDP-glucose + Prenol-45n teichoic acid → 45 UDP + Prenol-45n teichoic acid-glucose substituted  (cytosol)

122. D-alanine-poly(phosphoribitol) ligase (rxn10191_c0), EC 6.1.1.13
   45 ATP + 45 D-Alanine + Prenol-45n teichoic acid → 45 PPi + 45 AMP + 90 H+ + Prenol-45n teichoic acid-alanine substituted  (cytosol)

123. 3-(indol-3-yl)pyruvate:ferredoxin oxidoreductase (decarboxylating,CoA-indole-acetylating) (rxn07193_c0), EC 1.2.7.8
   CoA + Indolepyruvate + Oxidizedferredoxin ⇌ CO2 + S-2-(Indol-3-yl)acetyl-CoA + Reducedferredoxin  (cytosol)
   Genes: bin19.fa_assembly.RAST.CDS.2322 and bin19.fa_assembly.RAST.CDS.2321_mRNA and bin19.fa_assembly.RAST.CDS.2321 and bin19.fa_assembly.RAST.CDS.2322_mRNA

124. hydrogen:ferredoxin oxidoreductase (rxn05759_c0), EC 1.12.7.2, 1.12.99.-
   2 H+ + 2 Reducedferredoxin ⇌ 2 Oxidizedferredoxin + H2  (cytosol)
   Genes: bin19.fa_assembly.RAST.CDS.217_mRNA and bin19.fa_assembly.RAST.CDS.2577_mRNA and bin19.fa_assembly.RAST.CDS.2797 and bin19.fa_assembly.RAST.CDS.1067 and bin19.fa_assembly.RAST.CDS.2577 and bin19.fa_assembly.RAST.CDS.1067_mRNA and bin19.fa_assembly.RAST.CDS.217 and bin19.fa_assembly.RAST.CDS.2797_mRNA